# Cardiolipin Biosynthesis CL(16:0/16:1(9Z)/20:0/20:1(11Z)) (SMP0098373, PW099396)

Organism: Drosophila melanogaster
Category: Metabolite Pathway / Metabolic

## Summary
Cardiolipin (CL) is an important component of the inner mitochondrial membrane where it constitutes about 20% of the total lipid composition. It is essential for the optimal function of numerous enzymes that are involved in mitochondrial energy metabolism (Wikipedia). Cardiolipin biosynthesis occurs mainly in the mitochondria, but there also exists an alternative synthesis route for CDP-diacylglycerol that takes place in the endoplasmic reticulum. This second route may supplement this pathway. All membrane-localized enzymes are coloured dark green in the image. First, dihydroxyacetone phosphate (or glycerone phosphate) from glycolysis is used by the cytosolic enzyme glycerol-3-phosphate dehydrogenase [NAD(+)] to synthesize sn-glycerol 3-phosphate. Second, the mitochondrial outer membrane enzyme glycerol-3-phosphate acyltransferase esterifies an acyl-group to the sn-1 position of sn-glycerol 3-phosphate to form 1-acyl-sn-glycerol 3-phosphate (lysophosphatidic acid or LPA). Third, the enzyme 1-acyl-sn-glycerol-3-phosphate acyltransferase converts LPA into phosphatidic acid (PA or 1,2-diacyl-sn-glycerol 3-phosphate) by esterifying an acyl-group to the sn-2 position of the glycerol backbone. PA is then transferred to the inner mitochondrial membrane to continue cardiolipin synthesis. Fourth, magnesium-dependent phosphatidate cytidylyltransferase catalyzes the conversion of PA into CDP-diacylglycerol. Fifth, CDP-diacylglycerol--glycerol-3-phosphate 3-phosphatidyltransferase synthesizes phosphatidylglycerophosphate (PGP). Sixth, phosphatidylglycerophosphatase and protein-tyrosine phosphatase dephosphorylates PGP to form phosphatidylglycerol (PG). Last, cardiolipin synthase catalyzes the synthesis of cardiolipin by transferring a phosphatidyl group from a second CDP-diacylglycerol to PG. It requires a divalent metal cation cofactor.

## Reactions and transport
1. NADH + Dihydroxyacetone phosphate + Hydrogen Ion => NAD + Glycerol 3-phosphate; catalyst: Glycerol-3-phosphate dehydrogenase [NAD(+)], cytoplasmic (Gpdh)
2. Palmityl-CoA + Glycerol 3-phosphate => Coenzyme A + LPA(16:0/0:0); catalyst: BcDNA.GH07066 (mino)
3. LPA(16:0/0:0) + Palmitoleyl-CoA => Coenzyme A + PA(16:0/16:1(9Z)); catalyst: 1-acyl-sn-glycerol-3-phosphate acyltransferase (Agpat1)
4. Transport: PA(16:0/16:1(9Z)) [Mitochondrial Outer Membrane] => PA(16:0/16:1(9Z)) [Mitochondrial Inner Membrane]
5. Cytidine triphosphate + PA(16:0/16:1(9Z)) => CDP-DG(16:0/16:1(9Z)) + Pyrophosphate; catalyst: Phosphatidate cytidylyltransferase (CdsA-RA); EC 2.7.7.41
6. CDP-DG(16:0/16:1(9Z)) + Glycerol 3-phosphate => PGP(16:0/16:1(9Z)) + Cytidine monophosphate; catalyst: CDP-diacylglycerol--glycerol-3-phosphate 3-phosphatidyltransferase (PL D); EC 2.7.8.5
7. PGP(16:0/16:1(9Z)) + Water => PG(16:0/16:1(9Z)) + Phosphate; catalyst: Phosphatidylglycerophosphatase and protein-tyrosine phosphatase 1 (PTPMT1)
8. PG(16:0/16:1(9Z)) + CDP-DG(20:0/20:1(11Z)) => Cytidine monophosphate + CL(16:0/16:1(9Z)/20:0/20:1(11Z)); catalyst: Probable cardiolipin synthase (CMP-forming) (CLS)

## Linked pathways
Glycolysis via Dihydroxyacetone phosphate

## Proteins
Phosphatidate cytidylyltransferase (CdsA-RA, B6IDT4); BcDNA.GH07066 (mino, Q9Y137); 1-acyl-sn-glycerol-3-phosphate acyltransferase (Agpat1, Q9VYJ4); Glycerol-3-phosphate dehydrogenase [NAD(+)], cytoplasmic (Gpdh, Q9VML0); CDP-diacylglycerol--glycerol-3-phosphate 3-phosphatidyltransferase (PL D, Q9VE36); Phosphatidylglycerophosphatase and protein-tyrosine phosphatase 1 (PTPMT1, Q9VCI6); Probable cardiolipin synthase (CMP-forming) (CLS, Q9VBN4)

## Metabolites
CDP-DG(16:0/16:1(9Z)); CDP-DG(20:0/20:1(11Z)); CL(16:0/16:1(9Z)/20:0/20:1(11Z)); Coenzyme A; Cytidine monophosphate; Cytidine triphosphate; Dihydroxyacetone phosphate; Glycerol 3-phosphate; Hydrogen Ion; LPA(16:0/0:0); NAD; NADH; PA(16:0/16:1(9Z)); PG(16:0/16:1(9Z)); PGP(16:0/16:1(9Z)); Palmitoleyl-CoA; Palmityl-CoA; Phosphate; Pyrophosphate; Water

## References
PMID 21676256, PMID 22409430, PMID 21985965, PMID 10731132, PMID 12537568, PMID 12537572